Transport, extracellular in Homo sapiens (part 15 of 21)
Subsystem of Recon3D (draeger-lab/ModelPolisher), a genome-scale metabolic model of Homo sapiens. It holds 2652 reactions and 291 genes.

1813. Transport of GluGlu, Extracellular
   H+ [extracellular space] + Glutamyl-Glutamate [extracellular space] ⇌ H+ [cytosol] + Glutamyl-Glutamate [cytosol]
   Genes: SLC15A1 or SLC15A2

1814. Transport of GluIleLys, Extracellular
   H+ [extracellular space] + Glutamyl-Isoleucyl-Lysine [extracellular space] ⇌ H+ [cytosol] + Glutamyl-Isoleucyl-Lysine [cytosol]
   Genes: SLC15A1 or SLC15A2

1815. Transport of GluLeu, Extracellular
   H+ [extracellular space] + Glutamyl-Leucine [extracellular space] ⇌ H+ [cytosol] + Glutamyl-Leucine [cytosol]
   Genes: SLC15A1 or SLC15A2

1816. Transport of GluMet, Extracellular
   H+ [extracellular space] + Glutamyl-Methionine [extracellular space] ⇌ H+ [cytosol] + Glutamyl-Methionine [cytosol]
   Genes: SLC15A1 or SLC15A2

1817. Transport of GluMetHis, Extracellular
   H+ [extracellular space] + Glutamyl-Methioninyl-Histidine [extracellular space] ⇌ H+ [cytosol] + Glutamyl-Methioninyl-Histidine [cytosol]
   Genes: SLC15A1 or SLC15A2

1818. Transport of GluThr, Extracellular
   H+ [extracellular space] + Glutamyl-Threonine [extracellular space] ⇌ H+ [cytosol] + Glutamyl-Threonine [cytosol]
   Genes: SLC15A1 or SLC15A2

1819. Transport of GluThrLys, Extracellular
   H+ [extracellular space] + Glutamyl-Threonyl-Lysine [extracellular space] ⇌ H+ [cytosol] + Glutamyl-Threonyl-Lysine [cytosol]
   Genes: SLC15A1 or SLC15A2

1820. Transport of GluTrpAla, Extracellular
   H+ [extracellular space] + Glutamyl-Tryptophanyl-Alanine [extracellular space] ⇌ H+ [cytosol] + Glutamyl-Tryptophanyl-Alanine [cytosol]
   Genes: SLC15A1 or SLC15A2

1821. Transport of GlyHisAsn, Extracellular
   H+ [extracellular space] + Glycyl-Histidyl-Asparagine [extracellular space] ⇌ H+ [cytosol] + Glycyl-Histidyl-Asparagine [cytosol]
   Genes: SLC15A1 or SLC15A2

1822. Transport of GlyHisLys, Extracellular
   H+ [extracellular space] + Glycyl-Histidyl-Lysine [extracellular space] ⇌ H+ [cytosol] + Glycyl-Histidyl-Lysine [cytosol]
   Genes: SLC15A1 or SLC15A2

1823. Transport of GlyLysCys, Extracellular
   H+ [extracellular space] + Glycyl-Lysyl-Cysteine [extracellular space] ⇌ H+ [cytosol] + Glycyl-Lysyl-Cysteine [cytosol]
   Genes: SLC15A1 or SLC15A2

1824. Transport of GlyLysPhe, Extracellular
   H+ [extracellular space] + Glycyl-Lysyl-Phenylalanine [extracellular space] ⇌ H+ [cytosol] + Glycyl-Lysyl-Phenylalanine [cytosol]
   Genes: SLC15A1 or SLC15A2

1825. Transport of GlytyrLys, Extracellular
   H+ [extracellular space] + Glycyl-Tyrosyl-Lysine [extracellular space] ⇌ H+ [cytosol] + Glycyl-Tyrosyl-Lysine [cytosol]
   Genes: SLC15A1 or SLC15A2

1826. Transport of GlyValHis, Extracellular
   H+ [extracellular space] + Glycyl-Valyl-Histidine [extracellular space] ⇌ H+ [cytosol] + Glycyl-Valyl-Histidine [cytosol]
   Genes: SLC15A1 or SLC15A2

1827. Transport of HisArgCys, Extracellular
   H+ [extracellular space] + Histidyl-Arginyl-Cysteine [extracellular space] ⇌ H+ [cytosol] + Histidyl-Arginyl-Cysteine [cytosol]
   Genes: SLC15A1 or SLC15A2

1828. Transport of HisArgSer, Extracellular
   H+ [extracellular space] + Histidyl-Arginyl-Serine [extracellular space] ⇌ H+ [cytosol] + Histidyl-Arginyl-Serine [cytosol]
   Genes: SLC15A1 or SLC15A2

1829. Transport of HisAsp, Extracellular
   H+ [extracellular space] + Histidyl-Aspartate [extracellular space] ⇌ H+ [cytosol] + Histidyl-Aspartate [cytosol]
   Genes: SLC15A1 or SLC15A2

1830. Transport of HisCysCys, Extracellular
   H+ [extracellular space] + Histidyl-Cystyl-Cysteine [extracellular space] ⇌ H+ [cytosol] + Histidyl-Cystyl-Cysteine [cytosol]
   Genes: SLC15A1 or SLC15A2

1831. Transport of HisGlnAla, Extracellular
   H+ [extracellular space] + Histidyl-Glutaminyl-Alanine [extracellular space] ⇌ H+ [cytosol] + Histidyl-Glutaminyl-Alanine [cytosol]
   Genes: SLC15A1 or SLC15A2

1832. Transport of HisGlu, Extracellular
   H+ [extracellular space] + Histidyl-Glutamate [extracellular space] ⇌ H+ [cytosol] + Histidyl-Glutamate [cytosol]
   Genes: SLC15A1 or SLC15A2

1833. Transport of HisGluGln, Extracellular
   H+ [extracellular space] + Histidyl-Glutamyl-Glutamine [extracellular space] ⇌ H+ [cytosol] + Histidyl-Glutamyl-Glutamine [cytosol]
   Genes: SLC15A1 or SLC15A2

1834. Transport of HisGlyLys, Extracellular
   H+ [extracellular space] + Histidyl-Lysyl-Lysine [extracellular space] ⇌ H+ [cytosol] + Histidyl-Lysyl-Lysine [cytosol]
   Genes: SLC15A1 or SLC15A2

1835. Transport of HisHisLys, Extracellular
   H+ [extracellular space] + Histidyl-Histidyl-Lysine [extracellular space] ⇌ H+ [cytosol] + Histidyl-Histidyl-Lysine [cytosol]
   Genes: SLC15A1 or SLC15A2

1836. Transport of HisLysAla, Extracellular
   H+ [extracellular space] + Histidyl-Lysyl-Alanine [extracellular space] ⇌ H+ [cytosol] + Histidyl-Lysyl-Alanine [cytosol]
   Genes: SLC15A1 or SLC15A2

1837. Transport of HisLysGlu, Extracellular
   H+ [extracellular space] + Histidyl-Lysyl-Glutamate [extracellular space] ⇌ H+ [cytosol] + Histidyl-Lysyl-Glutamate [cytosol]
   Genes: SLC15A1 or SLC15A2

1838. Transport of HisLysIle, Extracellular
   H+ [extracellular space] + Histidyl-Lysyl-Isoleucine [extracellular space] ⇌ H+ [cytosol] + Histidyl-Lysyl-Isoleucine [cytosol]
   Genes: SLC15A1 or SLC15A2

1839. Transport of HisLysThr, Extracellular
   H+ [extracellular space] + Histidyl-Lysyl-Threonine [extracellular space] ⇌ H+ [cytosol] + Histidyl-Lysyl-Threonine [cytosol]
   Genes: SLC15A1 or SLC15A2

1840. Transport of HisLysVal, Extracellular
   H+ [extracellular space] + Histidyl-Lysyl-Valine [extracellular space] ⇌ H+ [cytosol] + Histidyl-Lysyl-Valine [cytosol]
   Genes: SLC15A1 or SLC15A2

1841. Transport of HisMet, Extracellular
   H+ [extracellular space] + Histidyl-Methionine [extracellular space] ⇌ H+ [cytosol] + Histidyl-Methionine [cytosol]
   Genes: SLC15A1 or SLC15A2

1842. Transport of HisMetGln, Extracellular
   H+ [extracellular space] + Histidyl-Methionyl-Glutamine [extracellular space] ⇌ H+ [cytosol] + Histidyl-Methionyl-Glutamine [cytosol]
   Genes: SLC15A1 or SLC15A2

1843. Transport of HisPheArg, Extracellular
   H+ [extracellular space] + Histidyl-Phenylalanyl-Arginine [extracellular space] ⇌ H+ [cytosol] + Histidyl-Phenylalanyl-Arginine [cytosol]
   Genes: SLC15A1 or SLC15A2

1844. Transport of HisProLys, Extracellular
   H+ [extracellular space] + Histidyl-Prolyl-Lysine [extracellular space] ⇌ H+ [cytosol] + Histidyl-Prolyl-Lysine [cytosol]
   Genes: SLC15A1 or SLC15A2

1845. Transport of HisTrpHis, Extracellular
   H+ [extracellular space] + Histidyl-Tryptophanyl-Histidine [extracellular space] ⇌ H+ [cytosol] + Histidyl-Tryptophanyl-Histidine [cytosol]
   Genes: SLC15A1 or SLC15A2

1846. Transport of IleArgIle, Extracellular
   H+ [extracellular space] + Isoleucyl-Arginyl-Isoleucine [extracellular space] ⇌ H+ [cytosol] + Isoleucyl-Arginyl-Isoleucine [cytosol]
   Genes: SLC15A1 or SLC15A2

1847. Transport of IleAsnHis, Extracellular
   H+ [extracellular space] + Isoleucyl-Asparaginyl-Histidine [extracellular space] ⇌ H+ [cytosol] + Isoleucyl-Asparaginyl-Histidine [cytosol]
   Genes: SLC15A1 or SLC15A2

1848. Transport of IleAsp, Extracellular
   H+ [extracellular space] + Isolecyl-Aspartate [extracellular space] ⇌ H+ [cytosol] + Isolecyl-Aspartate [cytosol]
   Genes: SLC15A1 or SLC15A2

1849. Transport of IleGlnGlu, Extracellular
   H+ [extracellular space] + Isolecyl-Glutaminyl-Glutamate [extracellular space] ⇌ H+ [cytosol] + Isolecyl-Glutaminyl-Glutamate [cytosol]
   Genes: SLC15A1 or SLC15A2

1850. Transport of IleGlyArg, Extracellular
   H+ [extracellular space] + Isolecyl-Glycyl-Arginine [extracellular space] ⇌ H+ [cytosol] + Isolecyl-Glycyl-Arginine [cytosol]
   Genes: SLC15A1 or SLC15A2

1851. Transport of IleProLys, Extracellular
   H+ [extracellular space] + Isolecyl-Prolyl-Lysine [extracellular space] ⇌ H+ [cytosol] + Isolecyl-Prolyl-Lysine [cytosol]
   Genes: SLC15A1 or SLC15A2

1852. Transport of IleSerArg, Extracellular
   H+ [extracellular space] + Isolecyl-Seryl-Arginine [extracellular space] ⇌ H+ [cytosol] + Isolecyl-Seryl-Arginine [cytosol]
   Genes: SLC15A1 or SLC15A2

1853. Transport of IleTrptyr, Extracellular
   H+ [extracellular space] + Isolecyl-Tryptophanyl-Tyrosine [extracellular space] ⇌ H+ [cytosol] + Isolecyl-Tryptophanyl-Tyrosine [cytosol]
   Genes: SLC15A1 or SLC15A2

1854. Transport of LeuAlaArg, Extracellular
   H+ [extracellular space] + Leucyl-Alanyl-Arginine [extracellular space] ⇌ H+ [cytosol] + Leucyl-Alanyl-Arginine [cytosol]
   Genes: SLC15A1 or SLC15A2

1855. Transport of LeuAsnAsp, Extracellular
   H+ [extracellular space] + Leucyl-Asparaginyl-Aspartate [extracellular space] ⇌ H+ [cytosol] + Leucyl-Asparaginyl-Aspartate [cytosol]
   Genes: SLC15A1 or SLC15A2

1856. Transport of LeuAspLys, Extracellular
   H+ [extracellular space] + Leucyl-Aspartyl-Lysine [extracellular space] ⇌ H+ [cytosol] + Leucyl-Aspartyl-Lysine [cytosol]
   Genes: SLC15A1 or SLC15A2

1857. Transport of LeuLeuTrp, Extracellular
   H+ [extracellular space] + Leucyl-Leucyl-Tryptophan [extracellular space] ⇌ H+ [cytosol] + Leucyl-Leucyl-Tryptophan [cytosol]
   Genes: SLC15A1 or SLC15A2

1858. Transport of LeuPro, Extracellular
   H+ [extracellular space] + Leucyl-Proline [extracellular space] ⇌ H+ [cytosol] + Leucyl-Proline [cytosol]
   Genes: SLC15A1 or SLC15A2

1859. Transport of LeuProArg, Extracellular
   H+ [extracellular space] + Leucyl-Prolyl-Arginine [extracellular space] ⇌ H+ [cytosol] + Leucyl-Prolyl-Arginine [cytosol]
   Genes: SLC15A1 or SLC15A2

1860. Transport of LeuSerTrp, Extracellular
   H+ [extracellular space] + Leucyl-Seryl-Tryptophan [extracellular space] ⇌ H+ [cytosol] + Leucyl-Seryl-Tryptophan [cytosol]
   Genes: SLC15A1 or SLC15A2

1861. Transport of LeuTrp, Extracellular
   H+ [extracellular space] + Leucyl-Tryptophan [extracellular space] ⇌ H+ [cytosol] + Leucyl-Tryptophan [cytosol]
   Genes: SLC15A1 or SLC15A2

1862. Transport of LeuTrpArg, Extracellular
   H+ [extracellular space] + Leucyl-Tryptophanyl-Arginine [extracellular space] ⇌ H+ [cytosol] + Leucyl-Tryptophanyl-Arginine [cytosol]
   Genes: SLC15A1 or SLC15A2

1863. Transport of Leutyrtyr, Extracellular
   H+ [extracellular space] + Leucyl-Tyrosyl-Tyrosine [extracellular space] ⇌ H+ [cytosol] + Leucyl-Tyrosyl-Tyrosine [cytosol]
   Genes: SLC15A1 or SLC15A2

1864. Transport of LeuVal, Extracellular
   H+ [extracellular space] + Leucyl-Valine [extracellular space] ⇌ H+ [cytosol] + Leucyl-Valine [cytosol]
   Genes: SLC15A1 or SLC15A2

1865. Transport of LysArgLeu, Extracellular
   H+ [extracellular space] + Lysyl-Arginyl-Leucine [extracellular space] ⇌ H+ [cytosol] + Lysyl-Arginyl-Leucine [cytosol]
   Genes: SLC15A1 or SLC15A2

1866. Transport of LysCysHis, Extracellular
   H+ [extracellular space] + Lysyl-Cysteinyl-Histidine [extracellular space] ⇌ H+ [cytosol] + Lysyl-Cysteinyl-Histidine [cytosol]
   Genes: SLC15A1 or SLC15A2

1867. Transport of LysGlnPhe, Extracellular
   H+ [extracellular space] + Lysyl-Glutaminyl-Phenylalanine [extracellular space] ⇌ H+ [cytosol] + Lysyl-Glutaminyl-Phenylalanine [cytosol]
   Genes: SLC15A1 or SLC15A2

1868. Transport of LysGluGlu, Extracellular
   H+ [extracellular space] + Lysyl-Glutamyl-Glutamate [extracellular space] ⇌ H+ [cytosol] + Lysyl-Glutamyl-Glutamate [cytosol]
   Genes: SLC15A1 or SLC15A2

1869. Transport of LysLysLys, Extracellular
   H+ [extracellular space] + Lysyl-Lysyl-Lysine [extracellular space] ⇌ H+ [cytosol] + Lysyl-Lysyl-Lysine [cytosol]
   Genes: SLC15A1 or SLC15A2

1870. Transport of LysPheIle, Extracellular
   H+ [extracellular space] + Lysyl-Phenylalanyl-Isoleucine [extracellular space] ⇌ H+ [cytosol] + Lysyl-Phenylalanyl-Isoleucine [cytosol]
   Genes: SLC15A1 or SLC15A2

1871. Transport of LysTrpArg, Extracellular
   H+ [extracellular space] + Lysyl-Tryptophanyl-Arginine [extracellular space] ⇌ H+ [cytosol] + Lysyl-Tryptophanyl-Arginine [cytosol]
   Genes: SLC15A1 or SLC15A2

1872. Transport of LystyrIle, Extracellular
   H+ [extracellular space] + Lysyl-Tyrosyl-Isoleucine [extracellular space] ⇌ H+ [cytosol] + Lysyl-Tyrosyl-Isoleucine [cytosol]
   Genes: SLC15A1 or SLC15A2

1873. Transport of LysValPhe, Extracellular
   H+ [extracellular space] + Lysyl-Valyl-Phenylalanine [extracellular space] ⇌ H+ [cytosol] + Lysyl-Valyl-Phenylalanine [cytosol]
   Genes: SLC15A1 or SLC15A2

1874. Transport of LysValTrp, Extracellular
   H+ [extracellular space] + Lysyl-Valyl-Tryptophan [extracellular space] ⇌ H+ [cytosol] + Lysyl-Valyl-Tryptophan [cytosol]
   Genes: SLC15A1 or SLC15A2

1875. Transport of MetArgLeu, Extracellular
   H+ [extracellular space] + Methionyl-Arginyl-Leucine [extracellular space] ⇌ H+ [cytosol] + Methionyl-Arginyl-Leucine [cytosol]
   Genes: SLC15A1 or SLC15A2

1876. Transport of MetAsntyr, Extracellular
   H+ [extracellular space] + Methionyl-Asparaginyl-Tyrosine [extracellular space] ⇌ H+ [cytosol] + Methionyl-Asparaginyl-Tyrosine [cytosol]
   Genes: SLC15A1 or SLC15A2

1877. Transport of MetGlntyr, Extracellular
   H+ [extracellular space] + Methionyl-Glutaminyl-Tyrosine [extracellular space] ⇌ H+ [cytosol] + Methionyl-Glutaminyl-Tyrosine [cytosol]
   Genes: SLC15A1 or SLC15A2

1878. Transport of MetGlyArg, Extracellular
   H+ [extracellular space] + Methionyl-Glycyl-Arginine [extracellular space] ⇌ H+ [cytosol] + Methionyl-Glycyl-Arginine [cytosol]
   Genes: SLC15A1 or SLC15A2

1879. Transport of MetHisLys, Extracellular
   H+ [extracellular space] + Methionyl-Histidyl-Lysine [extracellular space] ⇌ H+ [cytosol] + Methionyl-Histidyl-Lysine [cytosol]
   Genes: SLC15A1 or SLC15A2

1880. Transport of MetMetIle, Extracellular
   H+ [extracellular space] + Methionyl-Methionyl-Isoleucine [extracellular space] ⇌ H+ [cytosol] + Methionyl-Methionyl-Isoleucine [cytosol]
   Genes: SLC15A1 or SLC15A2

1881. Transport of MetPheArg, Extracellular
   H+ [extracellular space] + Methionyl-Phenylalanyl-Arginine [extracellular space] ⇌ H+ [cytosol] + Methionyl-Phenylalanyl-Arginine [cytosol]
   Genes: SLC15A1 or SLC15A2

1882. Transport of MetTrpPhe, Extracellular
   H+ [extracellular space] + Methionyl-Tryptophanyl-Phenylalanine [extracellular space] ⇌ H+ [cytosol] + Methionyl-Tryptophanyl-Phenylalanine [cytosol]
   Genes: SLC15A1 or SLC15A2

1883. Transport of PheAsnMet, Extracellular
   H+ [extracellular space] + Phenylalanyl-Asparaginyl-Methionine [extracellular space] ⇌ H+ [cytosol] + Phenylalanyl-Asparaginyl-Methionine [cytosol]
   Genes: SLC15A1 or SLC15A2

1884. Transport of PheAsp, Extracellular
   H+ [extracellular space] + Phenylalanyl-Aspartate [extracellular space] ⇌ H+ [cytosol] + Phenylalanyl-Aspartate [cytosol]
   Genes: SLC15A1 or SLC15A2

1885. Transport of PheGlnPhe, Extracellular
   H+ [extracellular space] + Phenylalanyl-Glutaminyl-Phenylalanine [extracellular space] ⇌ H+ [cytosol] + Phenylalanyl-Glutaminyl-Phenylalanine [cytosol]
   Genes: SLC15A1 or SLC15A2

1886. Transport of PheLeu, Extracellular
   H+ [extracellular space] + Phenylalanyl-Leucine [extracellular space] ⇌ H+ [cytosol] + Phenylalanyl-Leucine [cytosol]
   Genes: SLC15A1 or SLC15A2

1887. Transport of PheLeuAsp, Extracellular
   H+ [extracellular space] + Phenylalanyl-Leucyl-Aspartate [extracellular space] ⇌ H+ [cytosol] + Phenylalanyl-Leucyl-Aspartate [cytosol]
   Genes: SLC15A1 or SLC15A2

1888. Transport of PheLeuHis, Extracellular
   H+ [extracellular space] + Phenylalanyl-Leucyl-Histidine [extracellular space] ⇌ H+ [cytosol] + Phenylalanyl-Leucyl-Histidine [cytosol]
   Genes: SLC15A1 or SLC15A2

1889. Transport of PheLysAla, Extracellular
   H+ [extracellular space] + Phenylalanyl-Lysyl-Alanine [extracellular space] ⇌ H+ [cytosol] + Phenylalanyl-Lysyl-Alanine [cytosol]
   Genes: SLC15A1 or SLC15A2

1890. Transport of PheLysPro, Extracellular
   H+ [extracellular space] + Phenylalanyl-Lysyl-Proline [extracellular space] ⇌ H+ [cytosol] + Phenylalanyl-Lysyl-Proline [cytosol]
   Genes: SLC15A1 or SLC15A2

1891. Transport of PhePhe, Extracellular
   H+ [extracellular space] + Phenylalanyl-Phenylalanine [extracellular space] ⇌ H+ [cytosol] + Phenylalanyl-Phenylalanine [cytosol]
   Genes: SLC15A1 or SLC15A2

1892. Transport of PhePheAsn, Extracellular
   H+ [extracellular space] + Phenylalanyl-Phenylalaninyl-Asparagine [extracellular space] ⇌ H+ [cytosol] + Phenylalanyl-Phenylalaninyl-Asparagine [cytosol]
   Genes: SLC15A1 or SLC15A2

1893. Transport of PhePheThr, Extracellular
   H+ [extracellular space] + Phenylalanyl-Phenylalaninyl-Threonine [extracellular space] ⇌ H+ [cytosol] + Phenylalanyl-Phenylalaninyl-Threonine [cytosol]
   Genes: SLC15A1 or SLC15A2

1894. Transport of PheProArg, Extracellular
   H+ [extracellular space] + Phenylalanyl-Prolyl-Arginine [extracellular space] ⇌ H+ [cytosol] + Phenylalanyl-Prolyl-Arginine [cytosol]
   Genes: SLC15A1 or SLC15A2

1895. Transport of PheSerTrp, Extracellular
   H+ [extracellular space] + Phenylalanyl-Seryl-Tryptophan [extracellular space] ⇌ H+ [cytosol] + Phenylalanyl-Seryl-Tryptophan [cytosol]
   Genes: SLC15A1 or SLC15A2

1896. Transport of PheThrLys, Extracellular
   H+ [extracellular space] + Phenylalanyl-Threonyl-Lysine [extracellular space] ⇌ H+ [cytosol] + Phenylalanyl-Threonyl-Lysine [cytosol]
   Genes: SLC15A1 or SLC15A2

1897. Transport of PheTrpLeu, Extracellular
   H+ [extracellular space] + Phenylalanyl-Tryptophanyl-Leucine [extracellular space] ⇌ H+ [cytosol] + Phenylalanyl-Tryptophanyl-Leucine [cytosol]
   Genes: SLC15A1 or SLC15A2

1898. Transport of Phetyr, Extracellular
   H+ [extracellular space] + Phenylalanyl-Tyrosine [extracellular space] ⇌ H+ [cytosol] + Phenylalanyl-Tyrosine [cytosol]
   Genes: SLC15A1 or SLC15A2

1899. Transport of PhetyrGln, Extracellular
   H+ [extracellular space] + Phenylalanyl-Tyrosinyl-Glutamine [extracellular space] ⇌ H+ [cytosol] + Phenylalanyl-Tyrosinyl-Glutamine [cytosol]
   Genes: SLC15A1 or SLC15A2

1900. Transport of PhetyrLys, Extracellular
   H+ [extracellular space] + Phenylalanyl-Tyrosinyl-Lysine [extracellular space] ⇌ H+ [cytosol] + Phenylalanyl-Tyrosinyl-Lysine [cytosol]
   Genes: SLC15A1 or SLC15A2

1901. Transport of ProArgAsp, Extracellular
   H+ [extracellular space] + Prolyl-Arginyl-Aspartate [extracellular space] ⇌ H+ [cytosol] + Prolyl-Arginyl-Aspartate [cytosol]
   Genes: SLC15A1 or SLC15A2

1902. Transport of ProArgCys, Extracellular
   H+ [extracellular space] + Prolyl-Arginyl-Cysteine [extracellular space] ⇌ H+ [cytosol] + Prolyl-Arginyl-Cysteine [cytosol]
   Genes: SLC15A1 or SLC15A2

1903. Transport of ProAsnCys, Extracellular
   H+ [extracellular space] + Prolyl-Asparaginyl-Cysteine [extracellular space] ⇌ H+ [cytosol] + Prolyl-Asparaginyl-Cysteine [cytosol]
   Genes: SLC15A1 or SLC15A2

1904. Transport of ProCys, Extracellular
   H+ [extracellular space] + Prolyl-Cysteine [extracellular space] ⇌ H+ [cytosol] + Prolyl-Cysteine [cytosol]
   Genes: SLC15A1 or SLC15A2

1905. Transport of ProGlnPro, Extracellular
   H+ [extracellular space] + Prolyl-Glutaminyl-Proline [extracellular space] ⇌ H+ [cytosol] + Prolyl-Glutaminyl-Proline [cytosol]
   Genes: SLC15A1 or SLC15A2

1906. Transport of ProGluLys, Extracellular
   H+ [extracellular space] + Prolyl-Glutamatsyl-Lysine [extracellular space] ⇌ H+ [cytosol] + Prolyl-Glutamatsyl-Lysine [cytosol]
   Genes: SLC15A1 or SLC15A2

1907. Transport of ProHis, Extracellular
   H+ [extracellular space] + Prolyl-Histidine [extracellular space] ⇌ H+ [cytosol] + Prolyl-Histidine [cytosol]
   Genes: SLC15A1 or SLC15A2

1908. Transport of ProHistyr, Extracellular
   H+ [extracellular space] + Prolyl-Histidyl-Tyrosine [extracellular space] ⇌ H+ [cytosol] + Prolyl-Histidyl-Tyrosine [cytosol]
   Genes: SLC15A1 or SLC15A2

1909. Transport of ProLeuArg, Extracellular
   H+ [extracellular space] + Prolyl-Leucyl-Arginine [extracellular space] ⇌ H+ [cytosol] + Prolyl-Leucyl-Arginine [cytosol]
   Genes: SLC15A1 or SLC15A2

1910. Transport of ProLysPro, Extracellular
   H+ [extracellular space] + Prolyl-Lysyl-Proline [extracellular space] ⇌ H+ [cytosol] + Prolyl-Lysyl-Proline [cytosol]
   Genes: SLC15A1 or SLC15A2

1911. Transport of ProPhe, Extracellular
   H+ [extracellular space] + Prolyl-Phenylalanine [extracellular space] ⇌ H+ [cytosol] + Prolyl-Phenylalanine [cytosol]
   Genes: SLC15A1 or SLC15A2

1912. Transport of ProProArg, Extracellular
   H+ [extracellular space] + Prolyl-Prolyl-Arginine [extracellular space] ⇌ H+ [cytosol] + Prolyl-Prolyl-Arginine [cytosol]
   Genes: SLC15A1 or SLC15A2

1913. Transport of ProProPro, Extracellular
   H+ [extracellular space] + Prolyl-Prolyl-Proline [extracellular space] ⇌ H+ [cytosol] + Prolyl-Prolyl-Proline [cytosol]
   Genes: SLC15A1 or SLC15A2

1914. Transport of ProTrpLys, Extracellular
   H+ [extracellular space] + Prolyl-Tryptophanyl-Lysine [extracellular space] ⇌ H+ [cytosol] + Prolyl-Tryptophanyl-Lysine [cytosol]
   Genes: SLC15A1 or SLC15A2

1915. Transport of ProTrpThr, Extracellular
   H+ [extracellular space] + Prolyl-Tryptophanyl-Threonine [extracellular space] ⇌ H+ [cytosol] + Prolyl-Tryptophanyl-Threonine [cytosol]
   Genes: SLC15A1 or SLC15A2

1916. Transport of ProValGln, Extracellular
   H+ [extracellular space] + Prolyl-Valyl-Glutamine [extracellular space] ⇌ H+ [cytosol] + Prolyl-Valyl-Glutamine [cytosol]
   Genes: SLC15A1 or SLC15A2

1917. Transport of SerArgAla, Extracellular
   H+ [extracellular space] + Seryl-Arginyl-Alanine [extracellular space] ⇌ H+ [cytosol] + Seryl-Arginyl-Alanine [cytosol]
   Genes: SLC15A1 or SLC15A2

1918. Transport of SerArgTrp, Extracellular
   H+ [extracellular space] + Seryl-Arginyl-Tryptophan [extracellular space] ⇌ H+ [cytosol] + Seryl-Arginyl-Tryptophan [cytosol]
   Genes: SLC15A1 or SLC15A2

1919. Transport of SerCysArg, Extracellular
   H+ [extracellular space] + Seryl-Cysteinyl-Arginine [extracellular space] ⇌ H+ [cytosol] + Seryl-Cysteinyl-Arginine [cytosol]
   Genes: SLC15A1 or SLC15A2

1920. Transport of SerGlyGlu, Extracellular
   H+ [extracellular space] + Seryl-Glycyl-Glutamate [extracellular space] ⇌ H+ [cytosol] + Seryl-Glycyl-Glutamate [cytosol]
   Genes: SLC15A1 or SLC15A2

1921. Transport of SerLysHis, Extracellular
   H+ [extracellular space] + Seryl-Lysyl-Histidine [extracellular space] ⇌ H+ [cytosol] + Seryl-Lysyl-Histidine [cytosol]
   Genes: SLC15A1 or SLC15A2

1922. Transport of SerPheLys, Extracellular
   H+ [extracellular space] + Seryl-Phenylalanyl-Lysine [extracellular space] ⇌ H+ [cytosol] + Seryl-Phenylalanyl-Lysine [cytosol]
   Genes: SLC15A1 or SLC15A2

1923. Transport of SerTrpHis, Extracellular
   H+ [extracellular space] + Seryl-Tryptophanyl-Histidine [extracellular space] ⇌ H+ [cytosol] + Seryl-Tryptophanyl-Histidine [cytosol]
   Genes: SLC15A1 or SLC15A2

1924. Transport of ThrArgtyr, Extracellular
   H+ [extracellular space] + Threonyl-Arginyl-Tyrosine [extracellular space] ⇌ H+ [cytosol] + Threonyl-Arginyl-Tyrosine [cytosol]
   Genes: SLC15A1 or SLC15A2

1925. Transport of ThrAsntyr, Extracellular
   H+ [extracellular space] + Threonyl-Asparaginyl-Tyrosine [extracellular space] ⇌ H+ [cytosol] + Threonyl-Asparaginyl-Tyrosine [cytosol]
   Genes: SLC15A1 or SLC15A2

1926. Transport of ThrGlnGlu, Extracellular
   H+ [extracellular space] + Threonyl-Glutaminyl-Glutamate [extracellular space] ⇌ H+ [cytosol] + Threonyl-Glutaminyl-Glutamate [cytosol]
   Genes: SLC15A1 or SLC15A2

1927. Transport of ThrGlntyr, Extracellular
   H+ [extracellular space] + Threonyl-Glutaminyl-Tyrosine [extracellular space] ⇌ H+ [cytosol] + Threonyl-Glutaminyl-Tyrosine [cytosol]
   Genes: SLC15A1 or SLC15A2

1928. Transport of ThrHisHis, Extracellular
   H+ [extracellular space] + Threonyl-Histidinyl-Histidine [extracellular space] ⇌ H+ [cytosol] + Threonyl-Histidinyl-Histidine [cytosol]
   Genes: SLC15A1 or SLC15A2

1929. Transport of ThrIleArg, Extracellular
   H+ [extracellular space] + Threonyl-Isoleucyl-Arginine [extracellular space] ⇌ H+ [cytosol] + Threonyl-Isoleucyl-Arginine [cytosol]
   Genes: SLC15A1 or SLC15A2

1930. Transport of ThrMetArg, Extracellular
   H+ [extracellular space] + Threonyl-Methionyl-Arginine [extracellular space] ⇌ H+ [cytosol] + Threonyl-Methionyl-Arginine [cytosol]
   Genes: SLC15A1 or SLC15A2

1931. Transport of ThrPheArg, Extracellular
   H+ [extracellular space] + Threonyl-Phenylalanyl-Arginine [extracellular space] ⇌ H+ [cytosol] + Threonyl-Phenylalanyl-Arginine [cytosol]
   Genes: SLC15A1 or SLC15A2

1932. Transport of ThrSerArg, Extracellular
   H+ [extracellular space] + Threonyl-Seryl-Arginine [extracellular space] ⇌ H+ [cytosol] + Threonyl-Seryl-Arginine [cytosol]
   Genes: SLC15A1 or SLC15A2

1933. Transport of ThrThrArg, Extracellular
   H+ [extracellular space] + Threonyl-Threonyl-Arginine [extracellular space] ⇌ H+ [cytosol] + Threonyl-Threonyl-Arginine [cytosol]
   Genes: SLC15A1 or SLC15A2

1934. Transport of ThrtyrMet, Extracellular
   H+ [extracellular space] + Threonyl-Tyrosyl-Methionine [extracellular space] ⇌ H+ [cytosol] + Threonyl-Tyrosyl-Methionine [cytosol]
   Genes: SLC15A1 or SLC15A2

1935. Transport of TrpAlaPro, Extracellular
   H+ [extracellular space] + Tryptophanyl-Alanyl-Proline [extracellular space] ⇌ H+ [cytosol] + Tryptophanyl-Alanyl-Proline [cytosol]
   Genes: SLC15A1 or SLC15A2

1936. Transport of TrpArgAla, Extracellular
   H+ [extracellular space] + Tryptophanyl-Arginyl-Alanine [extracellular space] ⇌ H+ [cytosol] + Tryptophanyl-Arginyl-Alanine [cytosol]
   Genes: SLC15A1 or SLC15A2

1937. Transport of TrpAspAsp, Extracellular
   H+ [extracellular space] + Tryptophanyl-Aspartyl-Aspartate [extracellular space] ⇌ H+ [cytosol] + Tryptophanyl-Aspartyl-Aspartate [cytosol]
   Genes: SLC15A1 or SLC15A2

1938. Transport of TrpGlnGln, Extracellular
   H+ [extracellular space] + Tryptophanyl-Glutaminyl-Glutamine [extracellular space] ⇌ H+ [cytosol] + Tryptophanyl-Glutaminyl-Glutamine [cytosol]
   Genes: SLC15A1 or SLC15A2

1939. Transport of TrpGluGly, Extracellular
   H+ [extracellular space] + Tryptophanyl-Glutamyl-Glycine [extracellular space] ⇌ H+ [cytosol] + Tryptophanyl-Glutamyl-Glycine [cytosol]
   Genes: SLC15A1 or SLC15A2

1940. Transport of TrpGluLeu, Extracellular
   H+ [extracellular space] + Tryptophanyl-Glutamyl-Leucine [extracellular space] ⇌ H+ [cytosol] + Tryptophanyl-Glutamyl-Leucine [cytosol]
   Genes: SLC15A1 or SLC15A2

1941. Transport of TrpGluPro, Extracellular
   H+ [extracellular space] + Tryptophanyl-Glutamyl-Proline [extracellular space] ⇌ H+ [cytosol] + Tryptophanyl-Glutamyl-Proline [cytosol]
   Genes: SLC15A1 or SLC15A2

1942. Transport of TrpGlutyr, Extracellular
   H+ [extracellular space] + Tryptophanyl-Glutamyl-Tyrosine [extracellular space] ⇌ H+ [cytosol] + Tryptophanyl-Glutamyl-Tyrosine [cytosol]
   Genes: SLC15A1 or SLC15A2

1943. Transport of TrpGlyLeu, Extracellular
   H+ [extracellular space] + Tryptophanyl-Glycyl-Leucine [extracellular space] ⇌ H+ [cytosol] + Tryptophanyl-Glycyl-Leucine [cytosol]
   Genes: SLC15A1 or SLC15A2

1944. Transport of TrpGlyPhe, Extracellular
   H+ [extracellular space] + Tryptophanyl-Glycyl-Phenylalanine [extracellular space] ⇌ H+ [cytosol] + Tryptophanyl-Glycyl-Phenylalanine [cytosol]
   Genes: SLC15A1 or SLC15A2

1945. Transport of TrpGlyVal, Extracellular
   H+ [extracellular space] + Tryptophanyl-Glycyl-Valine [extracellular space] ⇌ H+ [cytosol] + Tryptophanyl-Glycyl-Valine [cytosol]
   Genes: SLC15A1 or SLC15A2

1946. Transport of TrpHisMet, Extracellular
   H+ [extracellular space] + Tryptophanyl-Histidyl-Methionine [extracellular space] ⇌ H+ [cytosol] + Tryptophanyl-Histidyl-Methionine [cytosol]
   Genes: SLC15A1 or SLC15A2

1947. Transport of TrpIleLys, Extracellular
   H+ [extracellular space] + Tryptophanyl-Isoleucyl-Lysine [extracellular space] ⇌ H+ [cytosol] + Tryptophanyl-Isoleucyl-Lysine [cytosol]
   Genes: SLC15A1 or SLC15A2

1948. Transport of TrpIleTrp, Extracellular
   H+ [extracellular space] + Tryptophanyl-Isoleucyl-Tryptophan [extracellular space] ⇌ H+ [cytosol] + Tryptophanyl-Isoleucyl-Tryptophan [cytosol]
   Genes: SLC15A1 or SLC15A2

1949. Transport of TrpLeuVal, Extracellular
   H+ [extracellular space] + Tryptophanyl-Leucyl-Valine [extracellular space] ⇌ H+ [cytosol] + Tryptophanyl-Leucyl-Valine [cytosol]
   Genes: SLC15A1 or SLC15A2

1950. Transport of TrpLys, Extracellular
   H+ [extracellular space] + Tryptophanyl-Lysine [extracellular space] ⇌ H+ [cytosol] + Tryptophanyl-Lysine [cytosol]
   Genes: SLC15A1 or SLC15A2

1951. Transport of TrpMetArg, Extracellular
   H+ [extracellular space] + Tryptophanyl-Methionyl-Arginine [extracellular space] ⇌ H+ [cytosol] + Tryptophanyl-Methionyl-Arginine [cytosol]
   Genes: SLC15A1 or SLC15A2

1952. Transport of TrpMetVal, Extracellular
   H+ [extracellular space] + Tryptophanyl-Methionyl-Valine [extracellular space] ⇌ H+ [cytosol] + Tryptophanyl-Methionyl-Valine [cytosol]
   Genes: SLC15A1 or SLC15A2

1953. Transport of TrpPhe, Extracellular
   H+ [extracellular space] + Tryptophanyl-Phenylalanine [extracellular space] ⇌ H+ [cytosol] + Tryptophanyl-Phenylalanine [cytosol]
   Genes: SLC15A1 or SLC15A2

1954. Transport of TrpProGly, Extracellular
   H+ [extracellular space] + Tryptophanyl-Prolyl-Glycine [extracellular space] ⇌ H+ [cytosol] + Tryptophanyl-Prolyl-Glycine [cytosol]
   Genes: SLC15A1 or SLC15A2

1955. Transport of TrpProLeu, Extracellular
   H+ [extracellular space] + Tryptophanyl-Prolyl-Leucine [extracellular space] ⇌ H+ [cytosol] + Tryptophanyl-Prolyl-Leucine [cytosol]
   Genes: SLC15A1 or SLC15A2

1956. Transport of TrpProVal, Extracellular
   H+ [extracellular space] + Tryptophanyl-Prolyl-Valine [extracellular space] ⇌ H+ [cytosol] + Tryptophanyl-Prolyl-Valine [cytosol]
   Genes: SLC15A1 or SLC15A2

1957. Transport of TrpSertyr, Extracellular
   H+ [extracellular space] + Tryptophanyl-Seryl-Tyrosine [extracellular space] ⇌ H+ [cytosol] + Tryptophanyl-Seryl-Tyrosine [cytosol]
   Genes: SLC15A1 or SLC15A2

1958. Transport of TrpThrGlu, Extracellular
   H+ [extracellular space] + Tryptophanyl-Threonyl-Glutamate [extracellular space] ⇌ H+ [cytosol] + Tryptophanyl-Threonyl-Glutamate [cytosol]
   Genes: SLC15A1 or SLC15A2

1959. Transport of TrpThrIle, Extracellular
   H+ [extracellular space] + Tryptophanyl-Threonyl-Isoleucine [extracellular space] ⇌ H+ [cytosol] + Tryptophanyl-Threonyl-Isoleucine [cytosol]
   Genes: SLC15A1 or SLC15A2

1960. Transport of TrpThrtyr, Extracellular
   H+ [extracellular space] + Tryptophanyl-Threonyl-Tyrosine [extracellular space] ⇌ H+ [cytosol] + Tryptophanyl-Threonyl-Tyrosine [cytosol]
   Genes: SLC15A1 or SLC15A2

1961. Transport of TrptyrGln, Extracellular
   H+ [extracellular space] + Tryptophanyl-Tyrosyl-Glutamine [extracellular space] ⇌ H+ [cytosol] + Tryptophanyl-Tyrosyl-Glutamine [cytosol]
   Genes: SLC15A1 or SLC15A2

1962. Transport of Trptyrtyr, Extracellular
   H+ [extracellular space] + Tryptophanyl-Tyrosyl-Tyrosine [extracellular space] ⇌ H+ [cytosol] + Tryptophanyl-Tyrosyl-Tyrosine [cytosol]
   Genes: SLC15A1 or SLC15A2

1963. Transport of TrpValAsp, Extracellular
   H+ [extracellular space] + Tryptophanyl-Valyl-Aspartate [extracellular space] ⇌ H+ [cytosol] + Tryptophanyl-Valyl-Aspartate [cytosol]
   Genes: SLC15A1 or SLC15A2

1964. Transport of TyrAla, Extracellular
   H+ [extracellular space] + Tyrosyl-Alanine [extracellular space] ⇌ H+ [cytosol] + Tyrosyl-Alanine [cytosol]
   Genes: SLC15A1 or SLC15A2

1965. Transport of TyrAlaPhe, Extracellular
   H+ [extracellular space] + Tyrosyl-Alaninyl-Phenylalanine [extracellular space] ⇌ H+ [cytosol] + Tyrosyl-Alaninyl-Phenylalanine [cytosol]
   Genes: SLC15A1 or SLC15A2

1966. Transport of TyrArgGlu, Extracellular
   H+ [extracellular space] + Tyrosyl-Arginyl-Glutamate [extracellular space] ⇌ H+ [cytosol] + Tyrosyl-Arginyl-Glutamate [cytosol]
   Genes: SLC15A1 or SLC15A2

1967. Transport of TyrArgSer, Extracellular
   H+ [extracellular space] + Tyrosyl-Arginyl-Serine [extracellular space] ⇌ H+ [cytosol] + Tyrosyl-Arginyl-Serine [cytosol]
   Genes: SLC15A1 or SLC15A2

1968. Transport of TyrAspArg, Extracellular
   H+ [extracellular space] + Tyrosyl-Aspartyl-Arginine [extracellular space] ⇌ H+ [cytosol] + Tyrosyl-Aspartyl-Arginine [cytosol]
   Genes: SLC15A1 or SLC15A2

1969. Transport of TyrCysGly, Extracellular
   H+ [extracellular space] + Tyrosyl-Cysteinyl-Glycine [extracellular space] ⇌ H+ [cytosol] + Tyrosyl-Cysteinyl-Glycine [cytosol]
   Genes: SLC15A1 or SLC15A2

1970. Transport of TyrCysThr, Extracellular
   H+ [extracellular space] + Tyrosyl-Cysteinyl-Threonine [extracellular space] ⇌ H+ [cytosol] + Tyrosyl-Cysteinyl-Threonine [cytosol]
   Genes: SLC15A1 or SLC15A2

1971. Transport of TyrGlu, Extracellular
   H+ [extracellular space] + Tyrosyl-Glutamate [extracellular space] ⇌ H+ [cytosol] + Tyrosyl-Glutamate [cytosol]
   Genes: SLC15A1 or SLC15A2

1972. Transport of TyrLeuArg, Extracellular
   H+ [extracellular space] + Tyrosyl-Leucyl-Arginine [extracellular space] ⇌ H+ [cytosol] + Tyrosyl-Leucyl-Arginine [cytosol]
   Genes: SLC15A1 or SLC15A2

1973. Transport of TyrPhetyr, Extracellular
   H+ [extracellular space] + Tyrosyl-Phenylalanyl-Tyrosine [extracellular space] ⇌ H+ [cytosol] + Tyrosyl-Phenylalanyl-Tyrosine [cytosol]
   Genes: SLC15A1 or SLC15A2

1974. Transport of TyrThr, Extracellular
   H+ [extracellular space] + Tyrosyl-Threonine [extracellular space] ⇌ H+ [cytosol] + Tyrosyl-Threonine [cytosol]
   Genes: SLC15A1 or SLC15A2

1975. Transport of TyrTrpPhe, Extracellular
   H+ [extracellular space] + Tyrosyl-Tryptophanyl-Phenylalanine [extracellular space] ⇌ H+ [cytosol] + Tyrosyl-Tryptophanyl-Phenylalanine [cytosol]
   Genes: SLC15A1 or SLC15A2

1976. Transport of Tyrtyr, Extracellular
   H+ [extracellular space] + Tyrosyl-Tyrosine [extracellular space] ⇌ H+ [cytosol] + Tyrosyl-Tyrosine [cytosol]
   Genes: SLC15A1 or SLC15A2

1977. Transport of TyrValMet, Extracellular
   H+ [extracellular space] + Tyrosyl-Valyl-Methionine [extracellular space] ⇌ H+ [cytosol] + Tyrosyl-Valyl-Methionine [cytosol]
   Genes: SLC15A1 or SLC15A2

1978. Transport of ValArgGly, Extracellular
   H+ [extracellular space] + Valyl-Arginyl-Glycine [extracellular space] ⇌ H+ [cytosol] + Valyl-Arginyl-Glycine [cytosol]
   Genes: SLC15A1 or SLC15A2

1979. Transport of ValHisAsn, Extracellular
   H+ [extracellular space] + Valyl-Histidyl-Asparagine [extracellular space] ⇌ H+ [cytosol] + Valyl-Histidyl-Asparagine [cytosol]
   Genes: SLC15A1 or SLC15A2

1980. Transport of ValLeuPhe, Extracellular
   H+ [extracellular space] + Valyl-Leucyl-Phenylalanine [extracellular space] ⇌ H+ [cytosol] + Valyl-Leucyl-Phenylalanine [cytosol]
   Genes: SLC15A1 or SLC15A2

1981. Transport of ValLystyr, Extracellular
   H+ [extracellular space] + Valyl-Lysyl-Tyrosine [extracellular space] ⇌ H+ [cytosol] + Valyl-Lysyl-Tyrosine [cytosol]
   Genes: SLC15A1 or SLC15A2

1982. Transport of ValPheArg, Extracellular
   H+ [extracellular space] + Valyl-Phenylalanyl-Arginine [extracellular space] ⇌ H+ [cytosol] + Valyl-Phenylalanyl-Arginine [cytosol]
   Genes: SLC15A1 or SLC15A2

1983. Transport of ValProTrp, Extracellular
   H+ [extracellular space] + Valyl-Prolyl-Tryptophan [extracellular space] ⇌ H+ [cytosol] + Valyl-Prolyl-Tryptophan [cytosol]
   Genes: SLC15A1 or SLC15A2

1984. Transport of ValSerArg, Extracellular
   H+ [extracellular space] + Valyl-Seryl-Arginine [extracellular space] ⇌ H+ [cytosol] + Valyl-Seryl-Arginine [cytosol]
   Genes: SLC15A1 or SLC15A2

1985. Transport of ValTrpPhe, Extracellular
   H+ [extracellular space] + Valyl-Tryptophanyl-Phenylalanine [extracellular space] ⇌ H+ [cytosol] + Valyl-Tryptophanyl-Phenylalanine [cytosol]
   Genes: SLC15A1 or SLC15A2

1986. Transport of ValTrpVal, Extracellular
   H+ [extracellular space] + Valyl-Tryptophanyl-Valine [extracellular space] ⇌ H+ [cytosol] + Valyl-Tryptophanyl-Valine [cytosol]
   Genes: SLC15A1 or SLC15A2

1987. Transport of ValVal, Extracellular
   H+ [extracellular space] + Valyl-Valine [extracellular space] ⇌ H+ [cytosol] + Valyl-Valine [cytosol]
   Genes: SLC15A1 or SLC15A2

1988. Transport of TrpGlyAsp, Extracellular
   H+ [extracellular space] + Tryptophanyl-Glycyl-Aspartate [extracellular space] ⇌ H+ [cytosol] + Tryptophanyl-Glycyl-Aspartate [cytosol]
   Genes: SLC15A1 or SLC15A2

1989. Transport of 2-Palmitoylglycerophosphocholine
   2-Palmitoylglycerophosphocholine [extracellular space] ⇌ 2-Palmitoylglycerophosphocholine [cytosol]
   Note: Added during debugging the metabolomic data sets, to enable their uptake by kidney and flux consistency in blood circulation.

1990. Transport of 1-Gamma-Linolenoyl-Cholesterol, Cholesterol-Ester (18:3, Delta 6, 9, 12)
   1-Gamma-Linolenoyl-Cholesterol, Cholesterol-Ester (18:3, Delta 6, 9, 12) [extracellular space] ⇌ 1-Gamma-Linolenoyl-Cholesterol, Cholesterol-Ester (18:3, Delta 6, 9, 12) [cytosol]
   Note: Added during debugging the metabolomic data sets, to enable their uptake by kidney and flux consistency in blood circulation.